One subsystem of Model Exported from COBRA Toolbox (emilpaulitz/PCM), a genome-scale metabolic model of an organism or community that the file does not name: 3 reactions and 8 genes.

1. Tetrahydrodipicolinate synthase, EC 4.3.3.7
   Pyruvate + Aspartate 4-semialdehyde -> H2O, water + H+, proton + (2S,4S)-4-Hydroxy-2,3,4,5-tetrahydrodipicolinate  (chloroplast)
   Genes: lcl_NW_015834480.1_prot_XP_016505635.1_18953 or lcl_NW_015912912.1_prot_XP_016462988.1_56154

2. DAP aminotransferase, EC 2.6.1.83
   H2O, water + Glutamate + H+, proton + 2,3,4,5-Tetrahydrodipicolinate -> alpha-Ketoglutarate, 2-Oxoglutarate + Diaminopimelate  (chloroplast)
   Genes: LOC107763425 or LOC107811239

3. DAP decarboxylase, EC 4.1.1.20
   H+, proton + meso-Diaminopimelate -> CO2, carbon dioxide + Lysine  (chloroplast)
   Genes: LOC107792812 or LOC107794250 or lcl_NW_015921639.1_prot_XP_016470536.1_62975 or lcl_NW_015923663.1_prot_XP_016472215.1_64471

Subsystem: lysine synthesis